AGORA2 Helicobacter pylori GAM252Bi: Miscellaneous
Organism: Helicobacter pylori GAM252Bi
12 reactions and 28 genes.
Reactions are grouped by the subsystem they have in other AGORA2 strains.

1. Amide hydrolase
   Amide + H2O <-> R total + Ammonium  (cytoplasm)
   Genes: HMPREF1413_RS05570

2. cyclic 2,3-diphosphoglycerate synthase
   2,3-bisphosphonato-D-glycerate(5-) + ATP + H+ <-> ADP + Cyclic 2,3-bisphospho-D-glycerate + phosphate  (cytoplasm)
   Genes: HMPREF1413_RS06600

3. D-Glyceraldehyde 3-phosphate phosphatase
   L-arginine + Glyceraldehyde 3-phosphate <-> H+ + L-N2-(2-Carboxyethyl)arginine + phosphate  (cytoplasm)
   Genes: HMPREF1413_RS03185 or WP_001949609.1

4. Carboxylic Acid Dissociation, EC 4.2.1.1
   CO2 + H2O <-> H+ + Bicarbonate  (cytoplasm)
   Genes: HMPREF1413_RS09570 or WP_000643007.1 or HMPREF1413_RS05060

5. Peptidylproline Cis-Trans-Isomerase, EC 5.2.1.8
   Peptidylproline-(Omega=0) <-> Peptidylproline-(Omega=180)  (cytoplasm)
   Genes: WP_025448421.1

6. S-Adenosyl-L-Methionine:tRNA Guanine N7-Methyltransferase;, EC 2.1.1.33
   tRNA-Containing-N7-Methylguanine + S-Adenosyl-L-homocysteine + H+ <-> tRNA-Guanine + S-Adenosyl-L-methionine  (cytoplasm)
   Genes: WP_001950289.1 or WP_001949902.1 or WP_001950204.1 or WP_001949899.1 or WP_001950291.1 or WP_001949468.1 or WP_001949414.1 or WP_001950243.1 or WP_001949482.1 or WP_001950304.1 or WP_001950279.1 or WP_001950241.1

7. Aminoacyl-tRNA Aminoacylhydrolase, EC 3.1.1.29
   N-Substituted-Aminoacyl-tRNA + H2O -> N-Substituted-Amino-Acid + tRNA  (cytoplasm)
   Genes: HMPREF1413_RS09770

8. alcohol:NAD+ oxidoreductase
   2-Hydroxymethylnaphthalene + NAD+ <-> 2-Naphthaldehyde + H+ + NADH  (cytoplasm)
   Genes: HMPREF1413_RS05370 or HMPREF1413_RS08850 or WP_025448456.1

9. alcohol:NAD+ oxidoreductase
   1-Hydroxymethylnaphthalene + NAD+ <-> 1-Naphthaldehyde + H+ + NADH  (cytoplasm)
   Genes: WP_025448456.1 or HMPREF1413_RS05370 or HMPREF1413_RS08850

10. primary_alcohol:NAD+ oxidoreductase
   Primary alcohol + NAD+ <-> Aldehyde + H+ + NADH  (cytoplasm)
   Genes: WP_025448456.1 or HMPREF1413_RS05370 or HMPREF1413_RS08850

11. Peroxidase (Multiple Substrates), EC 1.11.1.21, 1.11.1.6, 1.11.1.7
   Hydrogen peroxide + methanol -> formaldehyde + 2 H2O  (cytoplasm)
   Genes: HMPREF1413_RS09025 or WP_001949800.1 or HMPREF1413_RS08555 or WP_000961634.1

12. Secondary_alcohol:NAD+ oxidoreductase
   Secondary alcohol + NAD+ <-> H+ + Ketone + NADH  (cytoplasm)
   Genes: WP_025448456.1 or HMPREF1413_RS05370 or HMPREF1413_RS08850